De Novo Triacylglycerol Biosynthesis TG(19:0/a-25:0/16:0) (SMP0033481, PW034383)

Organism: Homo sapiens
Category: Metabolic

Summary:
A triglyceride (TG, triacylglycerol, TAG, or triacylglyceride) is an ester derived from glycerol and three fatty acids. Triglycerides are the main constituents of body fat in humans and other animals, as well as vegetable fat. They are also present in the blood to enable the bidirectional transference of adipose fat and blood glucose from the liver, and are a major component of human skin oils. (Wikipedia) De novo biosynthesis of triglycerides is also known as the phosphatidic acid pathway, and it is mainly associated with the liver and adipose tissue. All membrane-localized enzymes are coloured dark green in the image. First, dihydroxyacetone phosphate (or glycerone phosphate) from glycolysis is used by the cytosolic enzyme glycerol-3-phosphate dehydrogenase [NAD(+)] to synthesize sn-glycerol 3-phosphate. Second, the mitochondrial outer membrane enzyme glycerol-3-phosphate acyltransferase esterifies an acyl-group to the sn-1 position of sn-glycerol 3-phosphate to form 1-acyl-sn-glycerol 3-phosphate (lysophosphatidic acid or LPA). The next three steps are localized to the endoplasmic reticulum membrane. The enzyme 1-acyl-sn-glycerol-3-phosphate acyltransferase converts LPA into phosphatidic acid (1,2-diacyl-sn-glycerol 3-phosphate) by esterifying an acyl-group to the sn-2 position of the glycerol backbone. Next, magnesium-dependent phosphatidate phosphatase catalyzes the conversion of phosphatidic acid into diacylglycerol. Last, the enzyme diacylglycerol O-acyltransferase synthesizes triacylglycerol from diacylglycerol and a fatty acyl-CoA.

Steps:
1. NADH + Dihydroxyacetone phosphate + Hydrogen Ion => NAD + Glycerol 3-phosphate; catalyst: Glycerol-3-phosphate dehydrogenase [NAD(+)], cytoplasmic (GPD1)
2. Nonadecanoyl-CoA + Glycerol 3-phosphate => Coenzyme A + LPA(19:0/0:0); catalyst: Glycerol-3-phosphate acyltransferase 1, mitochondrial (GPAM)
3. Anteisopentacosanoyl-CoA + LPA(19:0/0:0) => Coenzyme A + PA(19:0/a-25:0); catalyst: 1-acyl-sn-glycerol-3-phosphate acyltransferase alpha (AGPAT1)
4. Water + PA(19:0/a-25:0) => DG(19:0/a-25:0/0:0) + Phosphate; catalyst: Phosphatidate phosphatase LPIN1 (LPIN1)
5. DG(19:0/a-25:0/0:0) + Palmityl-CoA => Coenzyme A + TG(19:0/a-25:0/16:0); catalyst: Diacylglycerol O-acyltransferase 1 (DGAT1)

Linked pathways:
Glycolysis via Dihydroxyacetone phosphate

Proteins:
Glycerol-3-phosphate acyltransferase 1, mitochondrial (GPAM, Q9HCL2); Glycerol-3-phosphate dehydrogenase [NAD(+)], cytoplasmic (GPD1, P21695); 1-acyl-sn-glycerol-3-phosphate acyltransferase alpha (AGPAT1, Q99943); Diacylglycerol O-acyltransferase 1 (DGAT1, O75907); Phosphatidate phosphatase LPIN1 (LPIN1, Q14693)

Metabolites:
Anteisopentacosanoyl-CoA; Coenzyme A; DG(19:0/a-25:0/0:0); Dihydroxyacetone phosphate; Glycerol 3-phosphate; Hydrogen Ion; LPA(19:0/0:0); NAD; NADH; Nonadecanoyl-CoA; PA(19:0/a-25:0); Palmityl-CoA; Phosphate; TG(19:0/a-25:0/16:0); Water

References:
PMID 18238778, PMID 21873652, PMID 16214399, PMID 8944226, PMID 24549054, PMID 7772607, PMID 14702039, PMID 17974005